D-galactarate degradation I in an organism or community that the file does not name
Subsystem of output_orthofinder_from_LF82 (PaulineGHG/aucomana), a genome-scale metabolic model of an organism or community that the file does not name. It holds 3 reactions and 3 genes.

1. D-galactarate dehydratase
   galactarate → 5-dehydro-4-deoxy-D-glucarate + H2O  (cytosol)
   Genes: SF3165

2. 2-hydroxy-3-oxopropionate reductase
   tartronate semialdehyde + NAD(P)H + H+ → D-glycerate + NAD(P)+  (cytosol)
   Genes: SF3162

3. glycerate kinase 1
   D-glycerate + ATP → H+ + 2-phospho-D-glycerate + ADP  (cytosol)
   Genes: SF3161

Genes: SF3165, SF3161, SF3162